One subsystem of Hyphomicrobium-nitrativorans (paromita98/RECONSTRUCTION-OF-GENOME-SCALE-METABOLIC-MODEL), a genome-scale metabolic model of Hyphomicrobium nitrativorans: 6 reactions and 4 genes.

reaction | equation | compartment | EC | gene rule | PMID
(R)-3-Hydroxytetradecanoly-[acyl-carrier-protein]:UDP-N-acetyl-glucosamine 3-O-(3-hydroxytetradecanoyl)transferase | UDP-N-acetylglucosamine + HMA => UDP-3-O-(beta-hydroxymyristoyl)-N-acetylglucosamine + ACP | cytosol | 2.3.1.129 | NC_022997_1_2860336_2861109 | -
UDP-3-O-[(3R)-3-hydroxymyristoyl]-N-acetylglucosamine amidohydrolase | H2O + UDP-3-O-(beta-hydroxymyristoyl)-N-acetylglucosamine <=> Acetate + UDP-3-O-(beta-hydroxymyristoyl)-D-glucosamine | cytosol | 3.5.1.108 | NC_022997_1_3403543_3402665 | -
(3R)-3-hydroxymyristoyl-[acyl-carrier protein]:UDP-3-O-[(3R)-3-hydroxymyristoyl]-alpha-D-glucosamine N-acetyltransferase | UDP-3-O-(beta-hydroxymyristoyl)-D-glucosamine + HMA => H+ + UDP-2,3-bis(3-hydroxytetradecanoyl)glucosamine + ACP | cytosol | 2.3.1.191 | NC_022997_1_2858709_2859725 | -
UDP-2,3-bis[(3R)-3-hydroxymyristoyl]-alpha-D-glucosamine 2,3-bis[(3R)-3-hydroxymyristoyl]-beta-D-glucosaminyl 1-phosphate phosphohydrolase | H2O + UDP-2,3-bis(3-hydroxytetradecanoyl)glucosamine => 2 H+ + UMP + Lipid X | cytosol | 3.6.1.54 | - | -
UDP-2,3-bis(3-hydroxytetradecanoyl)glucosamine:2,3-bis-(3-hydroxytetradecanoyl)-alpha-D-glucosaminyl-1-phosphate 2,3-bis(3-hydroxytetradecanoyl)-glucosaminyltransferase | UDP-2,3-bis(3-hydroxytetradecanoyl)glucosamine + Lipid X <=> UDP + Lipid A disaccharide | cytosol | 2.4.1.182 | NC_022997_1_2338944_2337874 | -
ATP:2,3,2',3'-tetrakis(3-hydroxytetradecanoyl)-D-glucosaminyl-beta-D-1,6-glucosaminyl-alpha-phosphate 4-O'-phosphotransferase | ATP + Lipid A disaccharide => H+ + ADP + Lipid IV(A) | cytosol | 2.7.1.130 | - | -

Genes: NC_022997_1_3403543_3402665, NC_022997_1_2338944_2337874, NC_022997_1_2858709_2859725, NC_022997_1_2860336_2861109

Subsystem: lipid IVA biosynthesis (P. putida)